Brevundimonas-naejangsanensis (paromita98/RECONSTRUCTION-OF-GENOME-SCALE-METABOLIC-MODEL): icosapentaenoate biosynthesis III (8-desaturase, mammals)
Organism: Brevundimonas naejangsanensis
33 reactions.

reaction | equation | compartment | EC | gene rule | PMID
Butanoate:CoA ligase (AMP-forming) | ATP + CoA + Butyrate → PPi + H+ + AMP + Butyryl-CoA | cytosol | 6.2.1.3 | - | -
Palmitate:CoA ligase (AMP-forming) | ATP + CoA + Palmitate → PPi + H+ + AMP + Palmitoyl-CoA | cytosol | 6.2.1.3 | - | -
FACOAL140(ISO) | ATP + CoA + fa1 → PPi + AMP + fa1coa | cytosol | 6.2.1.3 | - | -
FACOAL150(anteiso) | ATP + CoA + fa4 → PPi + AMP + fa4coa | cytosol | 6.2.1.3 | - | -
FACOAL150(ISO) | ATP + CoA + fa3 → PPi + AMP + fa3coa | cytosol | 6.2.1.3 | - | -
FACOAL160(ISO) | ATP + CoA + fa6 → PPi + AMP + fa6coa | cytosol | 6.2.1.3 | - | -
FACOAL170(anteiso) | ATP + CoA + fa12 → PPi + AMP + fa12coa | cytosol | 6.2.1.3 | - | -
FACOAL170(ISO) | ATP + CoA + fa11 → PPi + AMP + fa11coa | cytosol | 6.2.1.3 | - | -
acyl-coenzyme A ligase | ATP + CoA + Myristic acid → PPi + H+ + AMP + Myristoyl-CoA | cytosol | 6.2.1.3 | - | -
fatty-acid-CoA ligase (decanoate transport via vectoral Co-A coupling) | ATP [cytosol] + CoA [cytosol] + H+ [extracellular space] + Decanoate [extracellular space] → PPi [cytosol] + 2 H+ [cytosol] + AMP [cytosol] + Decanoyl-CoA [cytosol] | several | 6.2.1.3 | - | -
fatty-acid-CoA ligase (dodecanoate transport via vectoral Co-A coupling) | ATP [cytosol] + CoA [cytosol] + H+ [extracellular space] + ddca [extracellular space] → PPi [cytosol] + 2 H+ [cytosol] + AMP [cytosol] + Lauroyl-CoA [cytosol] | several | 6.2.1.3 | - | -
fatty-acid-CoA ligase (tetradecanoate transport via vectoral Co-A coupling) | ATP [cytosol] + CoA [cytosol] + H+ [extracellular space] + Myristic acid [extracellular space] → PPi [cytosol] + 2 H+ [cytosol] + AMP [cytosol] + Myristoyl-CoA [cytosol] | several | 6.2.1.3 | - | -
fatty-acid-CoA ligase (tetradecenoate transport via vectoral Co-A coupling) | ATP [cytosol] + CoA [cytosol] + H+ [extracellular space] + tetradecenoate [extracellular space] → PPi [cytosol] + H+ [cytosol] + AMP [cytosol] + Tetradecenoyl-CoA [cytosol] | several | 6.2.1.3 | - | -
fatty-acid-CoA ligase (hexadecanoate transport via vectoral Co-A coupling) | ATP [cytosol] + CoA [cytosol] + H+ [extracellular space] + Palmitate [extracellular space] → PPi [cytosol] + 2 H+ [cytosol] + AMP [cytosol] + Palmitoyl-CoA [cytosol] | several | 6.2.1.3 | - | -
fatty-acid-CoA ligase (hexadecenoate transport via vectoral Co-A coupling) | ATP [cytosol] + CoA [cytosol] + H+ [extracellular space] + hexadecenoate [extracellular space] → PPi [cytosol] + H+ [cytosol] + AMP [cytosol] + Hexadecenoyl-CoA [cytosol] | several | 6.2.1.3 | - | -
fatty-acid-CoA ligase (octadecanoate transport via vectoral Co-A coupling) | ATP [cytosol] + CoA [cytosol] + H+ [extracellular space] + ocdca [extracellular space] → PPi [cytosol] + 2 H+ [cytosol] + AMP [cytosol] + strcoa [cytosol] | several | 6.2.1.3 | - | -
fatty-acid-CoA ligase (octadecenoate transport via vectoral Co-A coupling) | ATP [cytosol] + CoA [cytosol] + H+ [extracellular space] + octadecenoate [extracellular space] → PPi [cytosol] + H+ [cytosol] + AMP [cytosol] + Octadecenoyl-CoA [cytosol] | several | 6.2.1.3 | - | -
fatty-acid-CoA ligase (hexanoate transport via vectoral Co-A coupling) | ATP [cytosol] + CoA [cytosol] + H+ [extracellular space] + Hexanoate [extracellular space] → PPi [cytosol] + 2 H+ [cytosol] + AMP [cytosol] + Hexanoyl-CoA [cytosol] | several | 6.2.1.3 | - | -
fatty-acid-CoA ligase (octanoate transport via vectoral Co-A coupling) | ATP [cytosol] + CoA [cytosol] + H+ [extracellular space] + octanoate [extracellular space] → PPi [cytosol] + 2 H+ [cytosol] + AMP [cytosol] + Octanoyl-CoA [cytosol] | several | 6.2.1.3 | - | -
octanoyl-CoA ligase | ATP + CoA + octanoate → PPi + H+ + AMP + Octanoyl-CoA | cytosol | 6.2.1.3 | - | -
fatty-acid--CoA ligase (octadecynoate) | ATP + CoA + octadecynoate → PPi + AMP + Octadecynoyl-CoA | cytosol | 6.2.1.3 | - | -
acyl-coenzyme A ligase | ATP + CoA + ocdca → PPi + H+ + AMP + strcoa | cytosol | 6.2.1.3 | - | -
acyl-coenzyme A ligase | ATP + CoA + ddca → PPi + H+ + AMP + Lauroyl-CoA | cytosol | 6.2.1.3 | - | -
fatty-acid--CoA ligase (decanoate), peroxisomal | ATP + CoA + Decanoate → PPi + H+ + AMP + Decanoyl-CoA | cytosol | 6.2.1.3 | - | -
fatty-acid--CoA ligase (Iso-C16:1) | ATP + CoA + Fatty acid (Iso-C16:1) ⇌ PPi + H+ + AMP + Iso-C16:1 CoA | cytosol | 6.2.1.3 | - | -
fatty-acid--CoA ligase (anteiso-C17:1) | ATP + CoA + Fatty acid (Anteiso-C17:1) ⇌ PPi + H+ + AMP + Anteiso-C17:1 CoA | cytosol | 6.2.1.3 | - | -
fatty-acid--CoA ligase (Iso-C17:1) | ATP + CoA + Fatty acid (Iso-C17:1) ⇌ PPi + H+ + AMP + Iso-C17:1 CoA | cytosol | 6.2.1.3 | - | -
fatty-acid--CoA ligase (Iso-C14:0) | ATP + CoA + fa1 → PPi + AMP + Iso-C14:0 CoA | cytosol | 6.2.1.3 | - | -
fatty-acid--CoA ligase (anteiso-C15:0) | ATP + CoA + fa4 → PPi + AMP + Anteiso-C15:0 CoA | cytosol | 6.2.1.3 | - | -
fatty-acid--CoA ligase (Iso-C15:0) | ATP + CoA + fa3 → PPi + AMP + Iso-C15:0 CoA | cytosol | 6.2.1.3 | - | -
fatty-acid--CoA ligase (Iso-C16:0) | ATP + CoA + fa6 → PPi + AMP + Iso-C16:0 CoA | cytosol | 6.2.1.3 | - | -
fatty-acid--CoA ligase (Iso-C17:0) | ATP + CoA + fa11 → PPi + AMP + Iso-C17:0 CoA | cytosol | 6.2.1.3 | - | -
acyl coa transferase (c18:1(c9)) | ATP + CoA + Oleate → PPi + H+ + AMP + cis-octadec-9-enoyl-coa | cytosol | 6.2.1.3 | - | -